L-histidine biosynthesis in Ectocarpus
Subsystem of 16bestgem Ectocarpus sp6 SP, a genome-scale metabolic model of Ectocarpus. It holds 7 reactions and 6 genes.

- 1-(5-phospho-β-D-ribosyl)-ATP + diphosphate <=> ATP + 5-phospho-α-D-ribose 1-diphosphate in the cytosol. 1-(5-Phospho-D-ribosyl)-ATP:pyrophosphate phosphoribosyl-transferase, encoded by Ecto_sp6_S_contig24_7451_1.
- L-histidinol phosphate + 2-oxoglutarate <=> 3-(imidazol-4-yl)-2-oxopropyl phosphate + L-glutamate in the cytosol. 5-Amino-2-oxopentanoate:2-oxoglutarate aminotransferase, encoded by Ecto_sp6_S_contig12_2023_1.
- 1-(5-phospho-β-D-ribosyl)-ATP + H2O => 1-(5-phospho-β-D-ribosyl)-AMP + H+ + diphosphate in the cytosol. Phosphoribosyl-ATP pyrophosphohydrolase, encoded by Ecto_sp6_S_contig62_15074_1.
- 1-(5-phospho-β-D-ribosyl)-AMP + H2O => 1-(5-phospho-β-D-ribosyl)-5-[(5-phosphoribosylamino)methylideneamino]imidazole-4-carboxamide in the cytosol. 1-(5-phospho-D-ribosyl)-AMP 1,6-hydrolase, encoded by Ecto_sp6_S_contig62_15074_1.
- 1-(5-phospho-β-D-ribosyl)-5-[(5-phosphoribosylamino)methylideneamino]imidazole-4-carboxamide => phosphoribulosylformimino-AICAR-phosphate in the cytosol. N-(5'-Phospho-D-ribosylformimino)-5-amino-1-, encoded by (Ecto_sp6_S_contig12_2023_1) or (Ecto_sp6_S_contig5_13361_1).
- phosphoribulosylformimino-AICAR-phosphate + L-glutamine => H+ + L-glutamate + D-erythro-1-(imidazol-4-yl)-glycerol 3-phosphate + 5-amino-1-(5-phospho-D-ribosyl)imidazole-4-carboxamide in the cytosol. imidazoleglycerol-phosphate synthase, encoded by Ecto_sp6_S_contig6_14663_1.
- D-erythro-1-(imidazol-4-yl)-glycerol 3-phosphate => 3-(imidazol-4-yl)-2-oxopropyl phosphate + H2O in the cytosol. D-erythro-1-(Imidazol-4-yl)glycerol 3-phosphate hydro-lyase, encoded by Ecto_sp6_S_contig4_11327_1.

Genes: Ecto_sp6_S_contig24_7451_1, Ecto_sp6_S_contig6_14663_1, Ecto_sp6_S_contig12_2023_1, Ecto_sp6_S_contig62_15074_1, Ecto_sp6_S_contig4_11327_1, Ecto_sp6_S_contig5_13361_1